Reactions with no subsystem in Kocuria palustris (part 2 of 2)
Subsystem of KBase model GCF_001275345.1, a genome-scale metabolic model of Kocuria palustris. It holds 194 reactions and 175 genes.

94. 10-methyl-dodecanoyl-ACP:malonyl-[acyl-carrier-protein] C-acyltransferase (decarboxylating) (rxn05375_c0), EC 2.3.1.0
   Malonyl-acyl-carrierprotein- + 10-methyl-dodecanoyl-ACP -> CO2 + ACP + 12-methyl-3-oxo-tetra-decanoyl-ACP  (cytosol)
   Genes: KPaMU14_RS09070 and KPaMU14_RS04685 and KPaMU14_RS09055 and KPaMU14_RS09060 and KPaMU14_RS04675

95. 12-methyl-3-oxo-tetra-decanoyl-ACP:NADP+ oxidoreductase (rxn05376_c0), EC 1.1.1.0
   NADPH + H+ + 12-methyl-3-oxo-tetra-decanoyl-ACP <-> NADP + 12-methyl-3-hydroxy-tetra-decanoyl-ACP  (cytosol)
   Genes: KPaMU14_RS05350 and KPaMU14_RS06265 and KPaMU14_RS08465 and KPaMU14_RS08845 and KPaMU14_RS00110 and KPaMU14_RS09090

96. 12-methyl-3-hydroxy-tetra-decanoyl-ACP hydro-lyase (rxn05377_c0), EC 4.2.1.0
   12-methyl-3-hydroxy-tetra-decanoyl-ACP -> H2O + 12-methyl-trans-tetra-dec-2-enoyl-ACP  (cytosol)

97. 12-methyl-trans-tetra-dec-2-enoyl-ACP:NADP+ oxidoreductase (A-specific) (rxn05378_c0), EC 1.3.1.0
   NADPH + H+ + 12-methyl-trans-tetra-dec-2-enoyl-ACP -> NADP + 12-methyl-tetra-decanoyl-ACP  (cytosol)
   Genes: KPaMU14_RS06270

98. 12-methyl-tetra-decanoyl-ACP:malonyl-[acyl-carrier-protein] C-acyltransferase (decarboxylating) (rxn05379_c0), EC 2.3.1.0
   Malonyl-acyl-carrierprotein- + 12-methyl-tetra-decanoyl-ACP -> CO2 + ACP + 14-methyl-3-oxo-hexa-decanoyl-ACP  (cytosol)
   Genes: KPaMU14_RS09070 and KPaMU14_RS04685 and KPaMU14_RS09055 and KPaMU14_RS09060 and KPaMU14_RS04675

99. 14-methyl-3-oxo-hexa-decanoyl-ACP:NADP+ oxidoreductase (rxn05380_c0), EC 1.1.1.0
   NADPH + H+ + 14-methyl-3-oxo-hexa-decanoyl-ACP <-> NADP + 14-methyl-3-hydroxy-hexa-decanoyl-ACP  (cytosol)
   Genes: KPaMU14_RS05350 and KPaMU14_RS06265 and KPaMU14_RS08465 and KPaMU14_RS08845 and KPaMU14_RS00110 and KPaMU14_RS09090

100. 14-methyl-3-hydroxy-hexa-decanoyl-ACP hydro-lyase (rxn05381_c0), EC 4.2.1.0
   14-methyl-3-hydroxy-hexa-decanoyl-ACP -> H2O + 14-methyl-trans-hexa-dec-2-enoyl-ACP  (cytosol)

101. 14-methyl-trans-hexa-dec-2-enoyl-ACP:NADP+ oxidoreductase (A-specific) (rxn05382_c0), EC 1.3.1.0
   NADPH + H+ + 14-methyl-trans-hexa-dec-2-enoyl-ACP -> NADP + 14-methyl-hexa-decanoyl-ACP  (cytosol)
   Genes: KPaMU14_RS06270

102. anteisoheptadecanoyl-lipoteichoic acid synthesis (n=24), linked, N-acetylglucosamine substituted (rxn10311_c0), EC 2.7.8.-
   24 UDP-N-acetylglucosamine + Anteisoheptadecanoyllipoteichoic acid (n=24), linked, unsubstituted <-> 24 UDP + Anteisoheptadecanoyllipoteichoic acid (n=24), linked, N-acetyl-D-glucosamine  (cytosol)
   Genes: KPaMU14_RS04160

103. citrate hydroxymutase (rxn00973_c0), EC 4.2.1.3
   Citrate <-> Isocitrate  (cytosol)
   Genes: KPaMU14_RS06915

104. DNA replication (rxn13783_c0)
   -> DNA replication  (cytosol)
   Genes: KPaMU14_RS04545 and KPaMU14_RS07640 and KPaMU14_RS06995 and KPaMU14_RS07025 and KPaMU14_RS08835 and KPaMU14_RS02425 and KPaMU14_RS10380 and KPaMU14_RS06315 and KPaMU14_RS07160 and KPaMU14_RS11200 and KPaMU14_RS00025 and KPaMU14_RS00550 and KPaMU14_RS05765 and KPaMU14_RS02065 and KPaMU14_RS00030 and KPaMU14_RS00010 and KPaMU14_RS08695 and KPaMU14_RS00005 and KPaMU14_RS07645 and KPaMU14_RS05720 and KPaMU14_RS04900

105. rxn12008 (rxn12008_c0), EC 2.5.1.-
   Isopentenyldiphosphate + all-trans-Heptaprenyl diphosphate -> PPi + H+ + Farnesylfarnesylgeraniol  (cytosol)
   Genes: KPaMU14_RS10190

106. (E)-octaprenyl-diphosphate:isopentenyl-diphosphate octaprenyltranstransferase (rxn05028_c0), EC 2.5.1.-, 2.5.1.84, 2.5.1.85
   Isopentenyldiphosphate + Farnesylfarnesylgeraniol -> PPi + H+ + Solanesyl diphosphate  (cytosol)
   Genes: KPaMU14_RS10190

107. aminopeptidase (rxn12637_c0), EC 3.4.13.18
   H2O + gly-asp-L <-> Glycine + L-Aspartate  (cytosol)
   Genes: (KPaMU14_RS07140 and KPaMU14_RS09760) or KPaMU14_RS07070 or (KPaMU14_RS06625 and KPaMU14_RS04960)

108. Gly-Phe aminopeptidase (rxn12846_c0), EC 3.4.11.2
   H2O + Gly-Phe <-> Glycine + L-Phenylalanine  (cytosol)
   Genes: (KPaMU14_RS07140 and KPaMU14_RS09760) or KPaMU14_RS07070 or (KPaMU14_RS06625 and KPaMU14_RS04960)

109. aminopeptidase (rxn12641_c0), EC 3.4.13.18
   H2O + L-alanylglycine <-> Glycine + L-Alanine  (cytosol)
   Genes: (KPaMU14_RS07140 and KPaMU14_RS09760) or KPaMU14_RS07070 or (KPaMU14_RS06625 and KPaMU14_RS04960)

110. Gly-Try aminopeptidase (rxn12847_c0), EC 3.4.11.2
   H2O + Gly-Tyr <-> Glycine + L-Tyrosine  (cytosol)
   Genes: (KPaMU14_RS07140 and KPaMU14_RS09760) or KPaMU14_RS07070 or (KPaMU14_RS06625 and KPaMU14_RS04960)

111. aminopeptidase (rxn12646_c0), EC 3.4.13.18
   H2O + Gly-Gln <-> Glycine + L-Glutamine  (cytosol)
   Genes: (KPaMU14_RS07140 and KPaMU14_RS09760) or KPaMU14_RS07070 or (KPaMU14_RS06625 and KPaMU14_RS04960)

112. Gly-Cys aminopeptidase (rxn12844_c0), EC 3.4.11.2
   H2O + Gly-Cys <-> Glycine + L-Cysteine  (cytosol)
   Genes: (KPaMU14_RS07140 and KPaMU14_RS09760) or KPaMU14_RS07070 or (KPaMU14_RS06625 and KPaMU14_RS04960)

113. methionyl aminopeptidase (rxn12634_c0)
   H2O + gly-glu-L <-> L-Glutamate + Glycine  (cytosol)
   Genes: (KPaMU14_RS07140 and KPaMU14_RS09760) or KPaMU14_RS07070 or (KPaMU14_RS06625 and KPaMU14_RS04960)

114. 10-Formyltetrahydrofolate:L-glutamate ligase (ADP-forming) (rxn01210_c0), EC 6.3.2.12, 6.3.2.17
   ATP + L-Glutamate + 10-Formyltetrahydrofolate -> ADP + Phosphate + H+ + 10-Formyl-THF-L-glutamate  (cytosol)
   Genes: KPaMU14_RS05120

115. methionyl aminopeptidase (rxn12640_c0)
   H2O + ala-L-glu-L <-> L-Glutamate + L-Alanine  (cytosol)
   Genes: (KPaMU14_RS07140 and KPaMU14_RS09760) or KPaMU14_RS07070 or (KPaMU14_RS06625 and KPaMU14_RS04960)

116. 4-Hydroxy-L-glutamate:2-oxoglutarate aminotransferase (rxn02339_c0), EC 2.6.1.23
   2-Oxoglutarate + 4-Hydroxy-L-glutamate <-> L-Glutamate + 4-Hydroxy-2-oxoglutarate  (cytosol)
   Genes: KPaMU14_RS00390 and KPaMU14_RS10000 and KPaMU14_RS04490

117. gamma-glutamyltranspeptidase family protein (rxn02792_c0), EC 2.3.2.2
   L-Glutamate + H+ + L-3-Cyanoalanine -> H2O + CO2 + gamma-Glutamyl-3-aminopropiononitrile  (cytosol)
   Genes: KPaMU14_RS06500

118. methionyl aminopeptidase (rxn12644_c0)
   H2O + ala-L-Thr-L <-> L-Alanine + L-Threonine  (cytosol)
   Genes: (KPaMU14_RS07140 and KPaMU14_RS09760) or KPaMU14_RS07070 or (KPaMU14_RS06625 and KPaMU14_RS04960)

119. aminopeptidase (rxn12639_c0), EC 3.4.13.18
   H2O + Ala-Gln <-> L-Alanine + L-Glutamine  (cytosol)
   Genes: (KPaMU14_RS07140 and KPaMU14_RS09760) or KPaMU14_RS07070 or (KPaMU14_RS06625 and KPaMU14_RS04960)

120. aminopeptidase (rxn12633_c0), EC 3.4.13.18
   H2O + ala-L-asp-L <-> L-Alanine + L-Aspartate  (cytosol)
   Genes: (KPaMU14_RS07140 and KPaMU14_RS09760) or KPaMU14_RS07070 or (KPaMU14_RS06625 and KPaMU14_RS04960)

121. aminopeptidase (rxn12642_c0), EC 3.4.13.18
   H2O + Ala-His <-> L-Alanine + L-Histidine  (cytosol)
   Genes: (KPaMU14_RS07140 and KPaMU14_RS09760) or KPaMU14_RS07070 or (KPaMU14_RS06625 and KPaMU14_RS04960)

122. methionyl aminopeptidase (rxn12636_c0)
   H2O + H+ + met-L-ala-L <-> L-Alanine + L-Methionine  (cytosol)
   Genes: (KPaMU14_RS07140 and KPaMU14_RS09760) or KPaMU14_RS07070 or (KPaMU14_RS06625 and KPaMU14_RS04960)

123. aminopeptidase (rxn12635_c0), EC 3.4.13.18
   H2O + Gly-Met <-> Glycine + L-Methionine  (cytosol)
   Genes: (KPaMU14_RS07140 and KPaMU14_RS09760) or KPaMU14_RS07070 or (KPaMU14_RS06625 and KPaMU14_RS04960)

124. Gly-Leu aminopeptidase (rxn12845_c0), EC 3.4.11.2
   H2O + Gly-Leu <-> Glycine + L-Leucine  (cytosol)
   Genes: (KPaMU14_RS07140 and KPaMU14_RS09760) or KPaMU14_RS07070 or (KPaMU14_RS06625 and KPaMU14_RS04960)

125. methionyl aminopeptidase (rxn12645_c0)
   H2O + gly-asn-L <-> Glycine + L-Asparagine  (cytosol)
   Genes: (KPaMU14_RS07140 and KPaMU14_RS09760) or KPaMU14_RS07070 or (KPaMU14_RS06625 and KPaMU14_RS04960)

126. 14-methyl-trans-pentadec-2-enoyl-ACP:NADP+ oxidoreductase (A-specific) (rxn05432_c0), EC 1.3.1.0
   NADPH + H+ + 14-methyl-trans-pentadec-2-enoyl-ACP -> NADP + 14-methyl-pentadecanoyl-ACP  (cytosol)
   Genes: KPaMU14_RS06270

127. 10-methyl-trans-undec-2-enoyl-ACP:NADP+ oxidoreductase (A-specific) (rxn05424_c0), EC 1.3.1.0
   NADPH + H+ + 10-methyl-trans-undec-2-enoyl-ACP -> NADP + 10-methyl-undecanoyl-ACP  (cytosol)
   Genes: KPaMU14_RS06270

128. 10-methyl-undecanoyl-ACP:malonyl-[acyl-carrier-protein] C-acyltransferase (decarboxylating) (rxn05425_c0), EC 2.3.1.0
   Malonyl-acyl-carrierprotein- + 10-methyl-undecanoyl-ACP -> CO2 + ACP + 12-methyl-3-oxo-tridecanoyl-ACP  (cytosol)
   Genes: KPaMU14_RS09070 and KPaMU14_RS04685 and KPaMU14_RS09055 and KPaMU14_RS09060 and KPaMU14_RS04675

129. 12-methyl-3-oxo-tridecanoyl-ACP:NADP+ oxidoreductase (rxn05426_c0), EC 1.1.1.0
   NADPH + H+ + 12-methyl-3-oxo-tridecanoyl-ACP <-> NADP + 12-methyl-3-hydroxy-tridecanoyl-ACP  (cytosol)
   Genes: KPaMU14_RS05350 and KPaMU14_RS06265 and KPaMU14_RS08465 and KPaMU14_RS08845 and KPaMU14_RS00110 and KPaMU14_RS09090

130. NAD kinase (dTTP) (rxn10060_c0), EC 2.7.1.23
   NAD + TTP <-> NADP + H+ + dTDP  (cytosol)
   Genes: KPaMU14_RS07730

131. palmitoyl-lipoteichoic acid synthesis (n=24), linked, N-acetylglucosamine substituted (rxn10307_c0), EC 2.7.8.-
   24 UDP-N-acetylglucosamine + Palmitoyllipoteichoic acid (n=24), linked, unsubstituted <-> 24 UDP + Palmitoyllipoteichoic acid (n=24), linked, N-acetyl-D-glucosamine  (cytosol)
   Genes: KPaMU14_RS04160

132. methionyl aminopeptidase (rxn12638_c0)
   H2O + gly-pro-L -> Glycine + L-Proline  (cytosol)
   Genes: (KPaMU14_RS07140 and KPaMU14_RS09760) or KPaMU14_RS07070 or (KPaMU14_RS06625 and KPaMU14_RS04960)

133. (S)-2-methylbutanoyl-CoA:oxygen 2,3-oxidoreductase (rxn02268_c0), EC 1.3.99.2
   O2 + 2 2-Methylbutyryl-CoA <-> 2 H2O + 2 Tiglyl-CoA  (cytosol)
   Genes: KPaMU14_RS01385

134. FACOAL150(anteiso) (rxn05248_c0), EC 6.2.1.3
   ATP + CoA + fa4 -> PPi + AMP + fa4coa  (cytosol)
   Genes: KPaMU14_RS12190 and KPaMU14_RS07305 and KPaMU14_RS10900 and KPaMU14_RS03900 and KPaMU14_RS07810

135. 8-methyl-trans-non-2-enoyl-ACP:NADP+ oxidoreductase (A-specific) (rxn05420_c0), EC 1.3.1.0
   NADPH + H+ + 8-methyl-trans-non-2-enoyl-ACP -> NADP + 8-methyl-nonanoyl-ACP  (cytosol)
   Genes: KPaMU14_RS06270

136. 8-methyl-nonanoyl-ACP:malonyl-[acyl-carrier-protein] C-acyltransferase (decarboxylating) (rxn05421_c0), EC 2.3.1.0
   Malonyl-acyl-carrierprotein- + 8-methyl-nonanoyl-ACP -> CO2 + ACP + 10-methyl-3-oxo-undecanoyl-ACP  (cytosol)
   Genes: KPaMU14_RS09070 and KPaMU14_RS04685 and KPaMU14_RS09055 and KPaMU14_RS09060 and KPaMU14_RS04675

137. 10-methyl-3-oxo-undecanoyl-ACP:NADP+ oxidoreductase (rxn05422_c0), EC 1.1.1.0
   NADPH + H+ + 10-methyl-3-oxo-undecanoyl-ACP <-> NADP + 10-methyl-3-hydroxy-undecanoyl-ACP  (cytosol)
   Genes: KPaMU14_RS05350 and KPaMU14_RS06265 and KPaMU14_RS08465 and KPaMU14_RS08845 and KPaMU14_RS00110 and KPaMU14_RS09090

138. 6-methyl-trans-hept-2-enoyl-ACP:NADP+ oxidoreductase (A-specific) (rxn05416_c0), EC 1.3.1.0
   NADPH + H+ + 6-methyl-trans-hept-2-enoyl-ACP -> NADP + 6-methyl-heptanoyl-ACP  (cytosol)
   Genes: KPaMU14_RS06270

139. 6-methyl-heptanoyl-ACP:malonyl-[acyl-carrier-protein] C-acyltransferase (decarboxylating) (rxn05417_c0), EC 2.3.1.0
   Malonyl-acyl-carrierprotein- + 6-methyl-heptanoyl-ACP -> CO2 + ACP + 8-methyl-3-oxo-nonanoyl-ACP  (cytosol)
   Genes: KPaMU14_RS09070 and KPaMU14_RS04685 and KPaMU14_RS09055 and KPaMU14_RS09060 and KPaMU14_RS04675

140. 8-methyl-3-oxo-nonanoyl-ACP:NADP+ oxidoreductase (rxn05418_c0), EC 1.1.1.0
   NADPH + H+ + 8-methyl-3-oxo-nonanoyl-ACP <-> NADP + 8-methyl-3-hydroxy-nonanoyl-ACP  (cytosol)
   Genes: KPaMU14_RS05350 and KPaMU14_RS06265 and KPaMU14_RS08465 and KPaMU14_RS08845 and KPaMU14_RS00110 and KPaMU14_RS09090

141. anteisopentadecanoyl-lipoteichoic acid synthesis (n=24), linked, N-acetylglucosamine substituted (rxn10314_c0), EC 2.7.8.-
   24 UDP-N-acetylglucosamine + Anteisopentadecanoyllipoteichoic acid (n=24), linked, unsubstituted <-> 24 UDP + Anteisopentadecanoyllipoteichoic acid (n=24), linked, N-acetyl-D-glucosamine  (cytosol)
   Genes: KPaMU14_RS04160

142. NCAIR synthetase and NCAIR mutase (rxn05229_c0)
   ATP + H2CO3 + AIR -> ADP + Phosphate + H+ + 5'-Phosphoribosyl-4-carboxy-5-aminoimidazole  (cytosol)
   Genes: KPaMU14_RS09365 and KPaMU14_RS09370

143. FMN-dependent monooxygenase (hexanesulfonate) (rxn10067_c0)
   O2 + FMNH2 + hexanesulfonate -> H2O + FMN + H+ + Sulfite + hexanal  (cytosol)
   Genes: KPaMU14_RS00435

144. sulphite reductase (rxn05902_c0), EC 1.8.7.1
   3 H2O + H2S + 3 Oxidizedferredoxin <-> 6 H+ + Sulfite + 3 Reducedferredoxin  (cytosol)
   Genes: KPaMU14_RS11580

145. Acetyl-CoA:carbon-dioxide ligase (ADP-forming) (rxn06673_c0), EC 6.4.1.2
   Acetyl-CoA + Carboxybiotin-carboxyl-carrier protein -> Malonyl-CoA + Holo-[carboxylase]  (cytosol)
   Genes: KPaMU14_RS08890

146. guanylate kinase (GMP:dATP) (rxn09562_c0)
   H+ + dATP + GMP <-> GDP + dADP  (cytosol)
   Genes: KPaMU14_RS05700

147. RNA transcription (rxn13784_c0)
   -> RNA transcription  (cytosol)
   Genes: KPaMU14_RS08110 and KPaMU14_RS12465 and KPaMU14_RS12530 and KPaMU14_RS04620 and KPaMU14_RS07050 and KPaMU14_RS09950 and KPaMU14_RS09955 and KPaMU14_RS09730 and KPaMU14_RS04510

148. Ferrocytochrome-c:oxygen oxidoreductase (rxn00058_c0), EC 1.7.2.1, 1.9.3.1
   O2 + 4 H+ + 4 Cytochrome c2+ <-> 2 H2O + 4 Cytochrome c3+  (cytosol)
   Genes: KPaMU14_RS05880 or KPaMU14_RS06770

149. aldehyde dehydrogenase (aminoacetaldehyde, NAD) (rxn05735_c0)
   H2O + NAD + Aminoacetaldehyde -> NADH + Glycine + 2 H+  (cytosol)
   Genes: KPaMU14_RS05310 and KPaMU14_RS06560 and KPaMU14_RS08910 and KPaMU14_RS05370

150. aminopeptidase (rxn12643_c0), EC 3.4.13.18
   H2O + Ala-Leu -> L-Alanine + L-Leucine  (cytosol)
   Genes: (KPaMU14_RS07140 and KPaMU14_RS09760) or KPaMU14_RS07070 or (KPaMU14_RS06625 and KPaMU14_RS04960)

151. FACOAL170(anteiso) (rxn05251_c0), EC 6.2.1.3
   ATP + CoA + fa12 -> PPi + AMP + fa12coa  (cytosol)
   Genes: KPaMU14_RS12190 and KPaMU14_RS07305 and KPaMU14_RS10900 and KPaMU14_RS03900 and KPaMU14_RS07810

152. Protein biosynthesis (rxn13782_c0)
   -> Protein biosynthesis  (cytosol)
   Genes: KPaMU14_RS05550 and KPaMU14_RS05185 and KPaMU14_RS09960 and KPaMU14_RS02550 and KPaMU14_RS07880 and KPaMU14_RS01540 and KPaMU14_RS09810 and KPaMU14_RS09870 and KPaMU14_RS07900 and KPaMU14_RS05770 and KPaMU14_RS09805 and KPaMU14_RS01595 and KPaMU14_RS09710 and KPaMU14_RS05615 and KPaMU14_RS09860 and KPaMU14_RS01485 and KPaMU14_RS05560 and KPaMU14_RS09745 and KPaMU14_RS09785 and KPaMU14_RS05020 and KPaMU14_RS09840 and KPaMU14_RS08220 and KPaMU14_RS04395 and KPaMU14_RS05460 and KPaMU14_RS04100 and KPaMU14_RS09825 and KPaMU14_RS06730 and KPaMU14_RS08815 and KPaMU14_RS09890 and KPaMU14_RS07875 and KPaMU14_RS01440 and KPaMU14_RS10830 and KPaMU14_RS09835 and KPaMU14_RS12435 and KPaMU14_RS09815 and KPaMU14_RS09975 and KPaMU14_RS09820 and KPaMU14_RS09775 and KPaMU14_RS05115 and KPaMU14_RS09740 and KPaMU14_RS09865 and KPaMU14_RS09735 and KPaMU14_RS05595 and KPaMU14_RS07895 and KPaMU14_RS08810 and KPaMU14_RS09725 and KPaMU14_RS12430 and KPaMU14_RS09830 and KPaMU14_RS04605 and KPaMU14_RS09850 and KPaMU14_RS09885 and KPaMU14_RS07775 and KPaMU14_RS09845 and KPaMU14_RS12445 and KPaMU14_RS04625 and KPaMU14_RS09800 and KPaMU14_RS12535 and KPaMU14_RS02125 and KPaMU14_RS09790 and KPaMU14_RS08060 and KPaMU14_RS09855 and KPaMU14_RS08820 and KPaMU14_RS09795 and KPaMU14_RS05735 and KPaMU14_RS10825 and KPaMU14_RS09780 and KPaMU14_RS05190 and KPaMU14_RS04505 and KPaMU14_RS06830 and KPaMU14_RS10820 and KPaMU14_RS04375 and KPaMU14_RS09965 and KPaMU14_RS09715

153. Octodecanoyl-ACP:NADP+ oxidoreductase (A-specific) (rxn05463_c0), EC 1.3.1.0
   NADPH + H+ + trans-Octodec-2-enoyl-ACP -> NADP + Octodecanoyl-ACP  (cytosol)
   Genes: KPaMU14_RS06270

154. 4-methyl-trans-pent-2-enoyl-ACP:NADP+ oxidoreductase (A-specific) (rxn05412_c0), EC 1.3.1.0
   NADPH + H+ + 4-methyl-trans-pent-2-enoyl-ACP -> NADP + 4-methyl-pentanoyl-ACP  (cytosol)
   Genes: KPaMU14_RS06270

155. 4-methyl-pentanoyl-ACP:malonyl-[acyl-carrier-protein] C-acyltransferase (decarboxylating) (rxn05413_c0), EC 2.3.1.0
   Malonyl-acyl-carrierprotein- + 4-methyl-pentanoyl-ACP -> CO2 + ACP + 6-methyl-3-oxo-heptanoyl-ACP  (cytosol)
   Genes: KPaMU14_RS09070 and KPaMU14_RS04685 and KPaMU14_RS09055 and KPaMU14_RS09060 and KPaMU14_RS04675

156. 6-methyl-3-oxo-heptanoyl-ACP:NADP+ oxidoreductase (rxn05414_c0), EC 1.1.1.0
   NADPH + H+ + 6-methyl-3-oxo-heptanoyl-ACP <-> NADP + 6-methyl-3-hydroxy-heptanoyl-ACP  (cytosol)
   Genes: KPaMU14_RS05350 and KPaMU14_RS06265 and KPaMU14_RS08465 and KPaMU14_RS08845 and KPaMU14_RS00110 and KPaMU14_RS09090

157. 12-methyl-trans-tridec-2-enoyl-ACP:NADP+ oxidoreductase (A-specific) (rxn05428_c0), EC 1.3.1.0
   NADPH + H+ + 12-methyl-trans-tridec-2-enoyl-ACP -> NADP + 12-methyl-tridecanoyl-ACP  (cytosol)
   Genes: KPaMU14_RS06270

158. 12-methyl-tridecanoyl-ACP:malonyl-[acyl-carrier-protein] C-acyltransferase (decarboxylating) (rxn05429_c0), EC 2.3.1.0
   Malonyl-acyl-carrierprotein- + 12-methyl-tridecanoyl-ACP -> CO2 + ACP + 14-methyl-3-oxo-pentadecanoyl-ACP  (cytosol)
   Genes: KPaMU14_RS09070 and KPaMU14_RS04685 and KPaMU14_RS09055 and KPaMU14_RS09060 and KPaMU14_RS04675

159. 14-methyl-3-oxo-pentadecanoyl-ACP:NADP+ oxidoreductase (rxn05430_c0), EC 1.1.1.0
   NADPH + H+ + 14-methyl-3-oxo-pentadecanoyl-ACP <-> NADP + 14-methyl-3-hydroxy-pentadecanoyl-ACP  (cytosol)
   Genes: KPaMU14_RS05350 and KPaMU14_RS06265 and KPaMU14_RS08465 and KPaMU14_RS08845 and KPaMU14_RS00110 and KPaMU14_RS09090

160. FMNH2-dependent monooxygenase (butanesulfonate) (rxn08470_c0), EC 1.14.14.5
   O2 + FMNH2 + butanesulfonate -> H2O + FMN + H+ + Sulfite + Butanal  (cytosol)
   Genes: KPaMU14_RS00435

161. ATP:D-fructose 6-phosphotransferase (rxn00547_c0), EC 2.7.1.1, 2.7.1.4
   ATP + D-Fructose <-> ADP + H+ + D-fructose-6-phosphate  (cytosol)
   Genes: KPaMU14_RS01310

162. D-mannose-6-phosphate aldose-ketose-isomerase (rxn00559_c0), EC 5.3.1.8
   D-mannose-6-phosphate <-> D-fructose-6-phosphate  (cytosol)
   Genes: KPaMU14_RS11000

163. D-glucose-6-phosphate aldose-ketose-isomerase (rxn00558_c0), EC 5.3.1.9
   D-glucose-6-phosphate <-> D-fructose-6-phosphate  (cytosol)
   Genes: KPaMU14_RS06135

164. 2-Acetolactate methylmutase (rxn02187_c0), EC 5.4.99.3
   ALCTT <-> 2-Oxo-3-hydroxyisovalerate  (cytosol)
   Genes: KPaMU14_RS04365

165. 3-Oxooctodecanoyl-ACP:malonyl-[acyl-carrier-protein] C-acyltransferase (decarboxylating) (rxn05460_c0), EC 2.3.1.0
   hexadecanoyl-acp + Malonyl-acyl-carrierprotein- -> CO2 + ACP + 3-Oxooctodecanoyl-ACP  (cytosol)
   Genes: KPaMU14_RS09070 and KPaMU14_RS04685 and KPaMU14_RS09055 and KPaMU14_RS09060 and KPaMU14_RS04675

166. 3-Hydroxyoctodecanoyl-ACP:NADP+ oxidoreductase (rxn05461_c0), EC 1.1.1.0
   NADPH + H+ + 3-Oxooctodecanoyl-ACP <-> NADP + 3-Hydroxyoctodecanoyl-ACP  (cytosol)
   Genes: KPaMU14_RS05350 and KPaMU14_RS06265 and KPaMU14_RS08465 and KPaMU14_RS08845 and KPaMU14_RS00110 and KPaMU14_RS09090

167. isopentadecanoyl-lipoteichoic acid synthesis (n=24), linked, N-acetylglucosamine substituted (rxn10313_c0), EC 2.7.8.-
   24 UDP-N-acetylglucosamine + Isopentadecanoyllipoteichoic acid (n=24), linked, unsubstituted <-> 24 UDP + Isopentadecanoyllipoteichoic acid (n=24), linked, N-acetyl-D-glucosamine  (cytosol)
   Genes: KPaMU14_RS04160

168. rxn04132 (rxn04132_c0)
   H2O + 5-Hydroxyisourate -> CO2 + H+ + (R)-Allantoin  (cytosol)

169. isoheptadecanoyl-lipoteichoic acid synthesis (n=24), linked, N-acetylglucosamine substituted (rxn10310_c0), EC 2.7.8.-
   24 UDP-N-acetylglucosamine + Isoheptadecanoyllipoteichoic acid (n=24), linked, unsubstituted <-> 24 UDP + Isoheptadecanoyllipoteichoic acid (n=24), linked, N-acetyl-D-glucosamine  (cytosol)
   Genes: KPaMU14_RS04160

170. FACOAL140(ISO) (rxn05247_c0), EC 6.2.1.3
   ATP + CoA + fa1 -> PPi + AMP + fa1coa  (cytosol)
   Genes: KPaMU14_RS12190 and KPaMU14_RS07305 and KPaMU14_RS10900 and KPaMU14_RS03900 and KPaMU14_RS07810

171. Glycerone phosphate phosphohydrolase (alkaline optimum) (rxn00743_c0), EC 3.1.3.1, 3.1.3.2
   H2O + Glycerone-phosphate -> Phosphate + Glycerone  (cytosol)
   Genes: KPaMU14_RS09635

172. FACOAL170(ISO) (rxn05252_c0), EC 6.2.1.3
   ATP + CoA + fa11 -> PPi + AMP + fa11coa  (cytosol)
   Genes: KPaMU14_RS12190 and KPaMU14_RS07305 and KPaMU14_RS10900 and KPaMU14_RS03900 and KPaMU14_RS07810

173. stearoyl-lipoteichoic acid synthesis (n=24), linked, N-acetylglucosamine substituted (rxn10309_c0), EC 2.7.8.-
   24 UDP-N-acetylglucosamine + Stearoyllipoteichoic acid (n=24), linked, unsubstituted <-> 24 UDP + Stearoyllipoteichoic acid (n=24), linked, N-acetyl-D-glucosamine  (cytosol)
   Genes: KPaMU14_RS04160

174. FACOAL150(ISO) (rxn05249_c0), EC 6.2.1.3
   ATP + CoA + fa3 -> PPi + AMP + fa3coa  (cytosol)
   Genes: KPaMU14_RS12190 and KPaMU14_RS07305 and KPaMU14_RS10900 and KPaMU14_RS03900 and KPaMU14_RS07810

175. Dihydrolipoamide:NAD+ oxidoreductase (rxn01241_c0), EC 1.8.1.4
   NAD + Dihydrolipoamide <-> NADH + H+ + Lipoamide  (cytosol)
   Genes: KPaMU14_RS07075 or KPaMU14_RS09005 or KPaMU14_RS05250

176. isohexadecanoyl-lipoteichoic acid synthesis (n=24), linked, N-acetylglucosamine substituted (rxn10315_c0), EC 2.7.8.-
   24 UDP-N-acetylglucosamine + Isohexadecanoyllipoteichoic acid (n=24), linked, unsubstituted <-> 24 UDP + Isohexadecanoyllipoteichoic acid (n=24), linked, N-acetyl-D-glucosamine  (cytosol)
   Genes: KPaMU14_RS04160

177. 1,4-alpha-glucan-branching enzyme (rxn05740_c0)
   Phosphate + Glycogen <-> Glucose-1-phosphate + glycogen(n-1)  (cytosol)
   Genes: KPaMU14_RS02140

178. rxn04133 (rxn04133_c0)
   H2O + 5-Hydroxyisourate -> CO2 + H+ + Allantoin  (cytosol)

179. myristoyl-lipoteichoic acid synthesis (n=24), linked, N-acetylglucosamine substituted (rxn10308_c0), EC 2.7.8.-
   24 UDP-N-acetylglucosamine + Myristoyllipoteichoic acid (n=24), linked, unsubstituted <-> 24 UDP + Myristoyllipoteichoic acid (n=24), linked, N-acetyl-D-glucosamine  (cytosol)
   Genes: KPaMU14_RS04160

180. 2-Methylpropanoyl-CoA:oxygen 2,3-oxidoreductase (rxn01923_c0), EC 1.3.99.2
   O2 + 2 Isobutyryl-CoA -> 2 H2O + 2 Methacrylyl-CoA  (cytosol)
   Genes: KPaMU14_RS01385

181. isotetradecanoyl-lipoteichoic acid synthesis (n=24), linked, N-acetylglucosamine substituted (rxn10312_c0), EC 2.7.8.-
   24 UDP-N-acetylglucosamine + Isotetradecanoyllipoteichoic acid (n=24), linked, unsubstituted <-> 24 UDP + Isotetradecanoyllipoteichoic acid (n=24), linked, N-acetyl-D-glucosamine  (cytosol)
   Genes: KPaMU14_RS04160

182. palmitoyl-1-acylglycerol-3-phosphate O-acyltransferase (rxn10211_c0), EC 2.3.1.51
   Palmitoyl-CoA + 1-hexadecanoyl-sn-glycerol 3-phosphate -> CoA + 1,2-dihexadecanoyl-sn-glycerol 3-phosphate  (cytosol)
   Genes: KPaMU14_RS06075 and KPaMU14_RS02190 and KPaMU14_RS04445 and KPaMU14_RS07295

183. 4-amino-5-hydroxymethyl-2-methylpyrimidine synthetase (rxn09997_c0)
   H2O + AIR -> 0.5 O2 + Phosphate + H+ + Glycolaldehyde + Toxopyrimidine  (cytosol)

184. 4-hydroxy-benzyl-alcohol dehydrogenase (rxn12239_c0)
   NAD + 4-Hydroxy-benzylalcohol -> NADH + H+ + p-Hydroxybenzaldehyde  (cytosol)

185. 2-octaprenylphenol hydroxylase (rxn12225_c0)
   O2 + 2 2-Octaprenylphenol -> 2 2-Octaprenyl-6-hydroxyphenol  (cytosol)

186. 2-octaprenyl-6-methoxyphenol hydroxylase (rxn12224_c0)
   O2 + 2-Octaprenyl-6-methoxyphenol -> H2O + 2-Octaprenyl-6-methoxy-1,4-benzoquinone  (cytosol)

187. S-Adenosyl-L-methionine hydrolase (rxn00125_c0), EC 3.3.1.2
   H+ + 5-Methylthioadenosine + L-Homoserine -> H2O + S-Adenosyl-L-methionine  (cytosol)

188. Methyltransferase (rxn11944_c0), EC 2.1.1.-
   S-Adenosyl-homocysteine + H+ + 5-Methyltetrahydropteroyltri-L-glutamate <-> S-Adenosyl-L-methionine + Tetrahydropteroyltri-L-glutamate  (cytosol)
   Genes: KPaMU14_RS11385

189. 5-methyltetrahydropteroyltri-l-glutamate synthesis (rxn12215_c0)
   NADH + L-Serine + H+ + Tetrahydropteroyltri-L-glutamate -> H2O + NAD + Glycine + 5-Methyltetrahydropteroyltri-L-glutamate  (cytosol)

190. Adenosine 3',5'-bisphosphate 3'-phosphohydrolase (rxn00137_c0), EC 3.1.3.7
   H2O + Adenosine 3-5-bisphosphate -> Phosphate + AMP  (cytosol)

191. peptide-methionine:thioredoxin-disulfide S-oxidoreductase (rxn07438_c0), EC 1.8.4.12
   H2O + trdox + Peptide-L-methionine <-> trdrd + Peptide-L-methionine (R)-S-oxide  (cytosol)
   Genes: KPaMU14_RS06890 and KPaMU14_RS08490

192. hydrogen peroxide reductase (thioredoxin) (rxn09296_c0), EC 1.11.1.-
   H2O2 + trdrd -> 2 H2O + trdox  (cytosol)
   Genes: KPaMU14_RS10130 and KPaMU14_RS12490

193. 2-Acetolactate pyruvate-lyase (carboxylating) (rxn02185_c0), EC 2.2.1.6
   TPP + ALCTT <-> Pyruvate + 2-Hydroxyethyl-ThPP  (cytosol)
   Genes: KPaMU14_RS04360 and KPaMU14_RS04355

194. (S)-2-Aceto-2-hydroxybutanoate pyruvate-lyase (carboxylating) (rxn03194_c0), EC 2.2.1.6
   2-Oxobutyrate + 2-Hydroxyethyl-ThPP <-> TPP + 2-Aceto-2-hydroxybutanoate  (cytosol)
   Genes: KPaMU14_RS04360 and KPaMU14_RS04355